One subsystem of The Consensus Genome-Scale Metabolic Model of Yeast (hongzhonglu/yeast_GEM_multi_omics_analysis), a genome-scale metabolic model of Saccharomyces cerevisiae S288C: 18 reactions and 20 genes.

reaction | equation | compartment | EC | gene rule | PMID
D-fructose 1-phosphate D-glyceraldehyde-3-phosphate-lyase | D-fructose 1-phosphate ⇌ D-glyceraldehyde + dihydroxyacetone phosphate | cytoplasm | 4.1.2.13 | FBA1 [YKL060C] | -
fructose-bisphosphate aldolase | D-fructose 1,6-bisphosphate ⇌ dihydroxyacetone phosphate + glyceraldehyde 3-phosphate | cytoplasm | 4.1.2.13 | FBA1 [YKL060C] | -
sedoheptulose 1,7-bisphosphate D-glyceraldehyde-3-phosphate-lyase | sedoheptulose 1,7-bisphosphate ⇌ D-erythrose 4-phosphate + dihydroxyacetone phosphate | cytoplasm | 4.1.2.13 | FBA1 [YKL060C] | -
triose-phosphate isomerase | dihydroxyacetone phosphate ⇌ glyceraldehyde 3-phosphate | cytoplasm | 5.3.1.1 | TPI1 [YDR050C] | -
D-sorbitol dehydrogenase (D-fructose producing) | D-glucitol + NAD → D-fructose + H+ + NADH | cytoplasm | 1.1.1.14 | SOR2 [YDL246C] or SOR1 [YJR159W] | -
hexokinase (D-fructose:ATP) | ATP + D-fructose → ADP + D-fructose 6-phosphate + H+ | cytoplasm | 2.7.1.1 | NGK1 [YLR446W] or HXK1 [YFR053C] or HXK2 [YGL253W] | -
6-phosphofructo-2-kinase | ATP + D-fructose 6-phosphate → ADP + beta-D-fructose 2,6-bisphosphate + H+ | cytoplasm | 2.7.1.105 | PFK26 [YIL107C] or PFK27 [YOL136C] | -
fructose-2,6-bisphosphate 2-phosphatase | beta-D-fructose 2,6-bisphosphate + H2O → D-fructose 6-phosphate + phosphate | cytoplasm | 3.1.3.46 | YLR345W or FBP26 [YJL155C] | -
mannose-6-phosphate isomerase | D-mannose 6-phosphate ⇌ D-fructose 6-phosphate | cytoplasm | 5.3.1.8 | PMI40 [YER003C] | -
phosphofructokinase | ATP + D-fructose 6-phosphate → ADP + D-fructose 1,6-bisphosphate + H+ | cytoplasm | 2.7.1.11 | PFK2 [YMR205C] or (PFK1 [YGR240C] and PFK2 [YMR205C]) | -
fructose-bisphosphatase | D-fructose 1,6-bisphosphate + H2O → D-fructose 6-phosphate + phosphate | cytoplasm | 3.1.3.11 | FBP1 [YLR377C] | -
dihydroxyacetone kinase | ATP + glycerone → ADP + dihydroxyacetone phosphate + H+ | cytoplasm | 2.7.1.28, 2.7.1.29 | DAK2 [YFL053W] or DAK1 [YML070W] | -
hexokinase (D-glucose:ATP) | ATP + D-glucose → ADP + D-glucose 6-phosphate + H+ | cytoplasm | 2.7.1.1, 2.7.1.2 | NGK1 [YLR446W] or GLK1 [YCL040W] or HXK1 [YFR053C] or HXK2 [YGL253W] | -
hexokinase (D-mannose:ATP) | ATP + D-mannose → ADP + D-mannose 6-phosphate + H+ | cytoplasm | 2.7.1.1 | NGK1 [YLR446W] or HXK1 [YFR053C] or HXK2 [YGL253W] | -
phosphomannomutase | D-mannose 1-phosphate ⇌ D-mannose 6-phosphate | cytoplasm | 5.4.2.8 | SEC53 [YFL045C] | -
L-sorbitol dehydrogenase (L-sorbose-producing) | L-glucitol + NAD → H+ + L-sorbose + NADH | cytoplasm | 1.1.1.14 | SOR1 [YJR159W] | -
mannose-1-phosphate guanylyltransferase | D-mannose 1-phosphate + GTP + H+ → diphosphate + GDP-alpha-D-mannose | cytoplasm | 2.7.7.13 | PSA1 [YDL055C] | -
phosphofructokinase (s7p) | ATP + sedoheptulose 7-phosphate → ADP + H+ + sedoheptulose 1,7-bisphosphate | cytoplasm | 2.7.1.11 | PFK2 [YMR205C] or (PFK1 [YGR240C] and PFK2 [YMR205C]) | -

Subsystem: Fructose and mannose metabolism